De Novo Triacylglycerol Biosynthesis TG(i-21:0/a-13:0/i-14:0) (SMP0104081, PW105121)

Organism: Mus musculus
Category: Metabolic

Reactions and transport
1. NADH + Dihydroxyacetone phosphate + Hydrogen Ion => NAD + Glycerol 3-phosphate; catalyst: Glycerol-3-phosphate dehydrogenase [NAD(+)], cytoplasmic (Gpd1)
2. Isoheneicosanoyl-CoA + Glycerol 3-phosphate => Coenzyme A + LPA(i-21:0/0:0); catalyst: Glycerol-3-phosphate acyltransferase 1, mitochondrial (Gpam)
3. Transport: LPA(i-21:0/0:0) [Mitochondrial Outer Membrane] => LPA(i-21:0/0:0) [Endoplasmic Reticulum Membrane]
4. Anteisotridecanoyl-CoA + LPA(i-21:0/0:0) => Coenzyme A + PA(i-21:0/a-13:0); catalyst: 1-acyl-sn-glycerol-3-phosphate acyltransferase beta (Agpat2)
5. Water + PA(i-21:0/a-13:0) => DG(i-21:0/a-13:0/0:0) + Phosphate; catalyst: Phosphatidate phosphatase LPIN1 (Lpin1)
6. DG(i-21:0/a-13:0/0:0) + Isotetradecanoyl-CoA => TG(i-21:0/a-13:0/i-14:0) + Coenzyme A; catalyst: Diacylglycerol O-acyltransferase 1 (Dgat1)

Linked pathways
Glycolysis via Dihydroxyacetone phosphate

Proteins
Diacylglycerol O-acyltransferase 1 (Dgat1, Q9Z2A7); Glycerol-3-phosphate acyltransferase 1, mitochondrial (Gpam, Q61586); Phosphatidate phosphatase LPIN1 (Lpin1, Q91ZP3); 1-acyl-sn-glycerol-3-phosphate acyltransferase beta (Agpat2, Q8K3K7); Glycerol-3-phosphate dehydrogenase [NAD(+)], cytoplasmic (Gpd1, P13707)

Metabolites
Anteisotridecanoyl-CoA; Coenzyme A; DG(i-21:0/a-13:0/0:0); Dihydroxyacetone phosphate; Glycerol 3-phosphate; Hydrogen Ion; Isoheneicosanoyl-CoA; Isotetradecanoyl-CoA; LPA(i-21:0/0:0); NAD; NADH; PA(i-21:0/a-13:0); Phosphate; TG(i-21:0/a-13:0/i-14:0); Water

Description
A triglyceride (TG, triacylglycerol, TAG, or triacylglyceride) is an ester derived from glycerol and three fatty acids. Triglycerides are the main constituents of body fat in humans and other animals, as well as vegetable fat. They are also present in the blood to enable the bidirectional transference of adipose fat and blood glucose from the liver, and are a major component of human skin oils (Wikipedia). De novo biosynthesis of triglycerides is also known as the phosphatidic acid pathway, and it is mainly associated with the liver and adipose tissue. All membrane-localized enzymes are coloured dark green in the image. First, dihydroxyacetone phosphate (or glycerone phosphate) from glycolysis is used by the cytosolic enzyme glycerol-3-phosphate dehydrogenase [NAD(+)] to synthesize sn-glycerol 3-phosphate. Second, the mitochondrial outer membrane enzyme glycerol-3-phosphate acyltransferase esterifies an acyl-group to the sn-1 position of sn-glycerol 3-phosphate to form 1-acyl-sn-glycerol 3-phosphate (lysophosphatidic acid or LPA). The next three steps are localized to the endoplasmic reticulum membrane. The enzyme 1-acyl-sn-glycerol-3-phosphate acyltransferase converts LPA into phosphatidic acid (1,2-diacyl-sn-glycerol 3-phosphate) by esterifying an acyl-group to the sn-2 position of the glycerol backbone. Next, magnesium-dependent phosphatidate phosphatase catalyzes the conversion of phosphatidic acid into diacylglycerol. Last, the enzyme diacylglycerol O-acyltransferase synthesizes triacylglycerol from diacylglycerol and a fatty acyl-CoA.